Transport [p, m] in an organism or community that the file does not name
Subsystem of The Consensus Genome-Scale Metabolic Model of Yeast (KingriderHossein/auxoyeast-repro), a genome-scale metabolic model of an organism or community that the file does not name. It holds 5 reactions.

1. propionyl-CoA transport, mitochondrial
   propionyl-CoA [peroxisome] <=> propionyl-CoA [mitochondrion]
   Note: NOTES: added for FA ester pathways (PR #190)

2. butyryl-CoA transport, mitochondrial
   butanoyl-CoA [peroxisome] <=> butanoyl-CoA [mitochondrion]
   Note: NOTES: added for FA ester pathways (PR #190)

3. hexanoyl-CoA transport, mitochondrial
   hexanoyl-CoA [peroxisome] <=> hexanoyl-CoA [mitochondrion]
   Note: NOTES: added for FA ester pathways (PR #190)

4. octanoyl-CoA transport, mitochondrial
   octanoyl-CoA [peroxisome] <=> octanoyl-CoA [mitochondrion]
   Note: NOTES: added for FA ester pathways (PR #190)

5. decanoyl-CoA transport, mitochondrial
   decanoyl-CoA [peroxisome] <=> decanoyl-CoA [mitochondrion]
   Note: NOTES: added for FA ester pathways (PR #190)